Fatty acids elongation in Plasmodium falciparum 3D7
Subsystem of pfal_Ook (Chenmengpin/computational-biology), a genome-scale metabolic model of Plasmodium falciparum 3D7. It holds 15 reactions and 19 genes.

1. stearoyl-CoA desaturase (n-C18:0CoA -> n-C18:1CoA), EC 1.14.19.1
   H+ + Nicotinamideadeninedinucleotidephosphate-reduced + O2 + Stearoyl-CoA(n-C18:0CoA) => 2 H2O + Nicotinamideadeninedinucleotidephosphate + Octadecenoyl-CoA(n-C18:1CoA)  (cytosol)
   Genes: SCD [PF3D7_0511200] and PF3D7_1367500 and PF3D7_1232300

2. fatty-acid--CoA ligase (tetradecanoate)
   ATP + CoenzymeA + tetradecanoate(n-C14:0) => AMP + Diphosphate + Tetradecanoyl-CoA(n-C14:0CoA)  (cytosol)
   Genes: (ACS4 [PF3D7_1372400]) or (ACS5 [PF3D7_0731600]) or (PF3D7_1477900) or (ACS1a [PF3D7_1479000]) or (ACS9 [PF3D7_0215000]) or (ACS8 [PF3D7_0215300]) or (ACS2 [PF3D7_0301000]) or (ACS6 [PF3D7_0401900]) or (ACS10 [PF3D7_0525100]) or (ACS12 [PF3D7_0619500]) or (ACS11 [PF3D7_1238800]) or (ACS3 [PF3D7_1253400]) or (ACS7 [PF3D7_1200700]) or (PF3D7_0605900)

3. fatty-acyl-CoA synthase (n-C16:0CoA), EC 2.3.1.86
   3 H+ + Malonyl-CoA + 2 Nicotinamideadeninedinucleotidephosphate-reduced + Tetradecanoyl-CoA(n-C14:0CoA) => CO2 + CoenzymeA + H2O + 2 Nicotinamideadeninedinucleotidephosphate + Palmitoyl-CoA(n-C16:0CoA)  (cytosol)
   Genes: ELO3 [PF3D7_0920000] or PF3D7_0605900 or PF3D7_0109300

4. C160 fatty acid activation
   ATP + CoenzymeA + Hexadecanoate(n-C16:0) => AMP + Palmitoyl-CoA(n-C16:0CoA) + Diphosphate  (cytosol)
   Genes: (ACS4 [PF3D7_1372400]) or (ACS5 [PF3D7_0731600]) or (PF3D7_1477900) or (ACS1a [PF3D7_1479000]) or (ACS9 [PF3D7_0215000]) or (ACS8 [PF3D7_0215300]) or (ACS2 [PF3D7_0301000]) or (ACS6 [PF3D7_0401900]) or (ACS10 [PF3D7_0525100]) or (ACS12 [PF3D7_0619500]) or (ACS11 [PF3D7_1238800]) or (ACS3 [PF3D7_1253400]) or (ACS7 [PF3D7_1200700]) or (PF3D7_0605900)

5. fatty-acyl-CoA synthase (n-C18:0CoA), EC 2.3.1.86
   3 H+ + Malonyl-CoA + 2 Nicotinamideadeninedinucleotidephosphate-reduced + Palmitoyl-CoA(n-C16:0CoA) => CO2 + CoenzymeA + H2O + 2 Nicotinamideadeninedinucleotidephosphate + Stearoyl-CoA(n-C18:0CoA)  (cytosol)
   Genes: ELO3 [PF3D7_0920000] or PF3D7_0605900 or PF3D7_0109300

6. C180 fatty acid activation
   ATP + CoenzymeA + octadecanoate(n-C18:0) => AMP + Diphosphate + Stearoyl-CoA(n-C18:0CoA)  (cytosol)
   Genes: (ACS4 [PF3D7_1372400]) or (ACS5 [PF3D7_0731600]) or (PF3D7_1477900) or (ACS1a [PF3D7_1479000]) or (ACS9 [PF3D7_0215000]) or (ACS8 [PF3D7_0215300]) or (ACS2 [PF3D7_0301000]) or (ACS6 [PF3D7_0401900]) or (ACS10 [PF3D7_0525100]) or (ACS12 [PF3D7_0619500]) or (ACS11 [PF3D7_1238800]) or (ACS3 [PF3D7_1253400]) or (ACS7 [PF3D7_1200700]) or (PF3D7_0605900)

7. C181 fatty acid activation
   ATP + CoenzymeA + octadecenoate(n-C18:1) => AMP + Octadecenoyl-CoA(n-C18:1CoA) + Diphosphate  (cytosol)
   Genes: (ACS4 [PF3D7_1372400]) or (ACS5 [PF3D7_0731600]) or (PF3D7_1477900) or (ACS1a [PF3D7_1479000]) or (ACS9 [PF3D7_0215000]) or (ACS8 [PF3D7_0215300]) or (ACS2 [PF3D7_0301000]) or (ACS6 [PF3D7_0401900]) or (ACS10 [PF3D7_0525100]) or (ACS12 [PF3D7_0619500]) or (ACS11 [PF3D7_1238800]) or (ACS3 [PF3D7_1253400]) or (ACS7 [PF3D7_1200700]) or (PF3D7_0605900)

8. fatty-acid--CoA ligase
   ATP + CoenzymeA + linoleicacid(allcisC18:2)n-6 => AMP + linoleiccoenzymeA + Diphosphate  (cytosol)
   Genes: (ACS4 [PF3D7_1372400]) or (ACS5 [PF3D7_0731600]) or (PF3D7_1477900) or (ACS1a [PF3D7_1479000]) or (ACS9 [PF3D7_0215000]) or (ACS8 [PF3D7_0215300]) or (ACS2 [PF3D7_0301000]) or (ACS6 [PF3D7_0401900]) or (ACS10 [PF3D7_0525100]) or (ACS12 [PF3D7_0619500]) or (ACS11 [PF3D7_1238800]) or (ACS3 [PF3D7_1253400]) or (ACS7 [PF3D7_1200700]) or (PF3D7_0605900)

9. arachidonic acid activation
   arachidonicacid + ATP + CoenzymeA => AMP + C20:4-CoA + Diphosphate  (cytosol)
   Genes: (ACS4 [PF3D7_1372400]) or (ACS5 [PF3D7_0731600]) or (PF3D7_1477900) or (ACS1a [PF3D7_1479000]) or (ACS9 [PF3D7_0215000]) or (ACS8 [PF3D7_0215300]) or (ACS2 [PF3D7_0301000]) or (ACS6 [PF3D7_0401900]) or (ACS10 [PF3D7_0525100]) or (ACS12 [PF3D7_0619500]) or (ACS11 [PF3D7_1238800]) or (ACS3 [PF3D7_1253400]) or (ACS7 [PF3D7_1200700]) or (PF3D7_0605900)

10. Long-chain-fatty-acid-CoA ligase
   octanoate n C80 + ATP + CoenzymeA => Octanoyl CoA n C80CoA + AMP + Diphosphate  (cytosol)
   Genes: (ACS4 [PF3D7_1372400]) or (ACS5 [PF3D7_0731600]) or (PF3D7_1477900) or (ACS1a [PF3D7_1479000]) or (ACS9 [PF3D7_0215000]) or (ACS8 [PF3D7_0215300]) or (ACS2 [PF3D7_0301000]) or (ACS6 [PF3D7_0401900]) or (ACS10 [PF3D7_0525100]) or (ACS12 [PF3D7_0619500]) or (ACS11 [PF3D7_1238800]) or (ACS3 [PF3D7_1253400]) or (ACS7 [PF3D7_1200700]) or (PF3D7_0605900)

11. Long-chain-fatty-acid-CoA ligase
   Decanoate n C100 + ATP + CoenzymeA => Decanoyl CoA n C100CoA + AMP + Diphosphate  (cytosol)
   Genes: (ACS4 [PF3D7_1372400]) or (ACS5 [PF3D7_0731600]) or (PF3D7_1477900) or (ACS1a [PF3D7_1479000]) or (ACS9 [PF3D7_0215000]) or (ACS8 [PF3D7_0215300]) or (ACS2 [PF3D7_0301000]) or (ACS6 [PF3D7_0401900]) or (ACS10 [PF3D7_0525100]) or (ACS12 [PF3D7_0619500]) or (ACS11 [PF3D7_1238800]) or (ACS3 [PF3D7_1253400]) or (ACS7 [PF3D7_1200700]) or (PF3D7_0605900)

12. Long-chain-fatty-acid-CoA ligase
   Dodecanoate n C120 + ATP + CoenzymeA => Dodecanoyl CoA n C120CoA + AMP + Diphosphate  (cytosol)
   Genes: (ACS4 [PF3D7_1372400]) or (ACS5 [PF3D7_0731600]) or (PF3D7_1477900) or (ACS1a [PF3D7_1479000]) or (ACS9 [PF3D7_0215000]) or (ACS8 [PF3D7_0215300]) or (ACS2 [PF3D7_0301000]) or (ACS6 [PF3D7_0401900]) or (ACS10 [PF3D7_0525100]) or (ACS12 [PF3D7_0619500]) or (ACS11 [PF3D7_1238800]) or (ACS3 [PF3D7_1253400]) or (ACS7 [PF3D7_1200700]) or (PF3D7_0605900)

13. Long-chain-fatty-acid-CoA ligase
   tetradecenoate n C141 + ATP + CoenzymeA => Tetradecenoyl CoA n C141CoA + AMP + Diphosphate  (cytosol)
   Genes: (ACS4 [PF3D7_1372400]) or (ACS5 [PF3D7_0731600]) or (PF3D7_1477900) or (ACS1a [PF3D7_1479000]) or (ACS9 [PF3D7_0215000]) or (ACS8 [PF3D7_0215300]) or (ACS2 [PF3D7_0301000]) or (ACS6 [PF3D7_0401900]) or (ACS10 [PF3D7_0525100]) or (ACS12 [PF3D7_0619500]) or (ACS11 [PF3D7_1238800]) or (ACS3 [PF3D7_1253400]) or (ACS7 [PF3D7_1200700]) or (PF3D7_0605900)

14. Long-chain-fatty-acid-CoA ligase
   Hexadecenoate n C161 + ATP + CoenzymeA => Hexadecenoyl CoA n C161CoA + AMP + Diphosphate  (cytosol)
   Genes: (ACS4 [PF3D7_1372400]) or (ACS5 [PF3D7_0731600]) or (PF3D7_1477900) or (ACS1a [PF3D7_1479000]) or (ACS9 [PF3D7_0215000]) or (ACS8 [PF3D7_0215300]) or (ACS2 [PF3D7_0301000]) or (ACS6 [PF3D7_0401900]) or (ACS10 [PF3D7_0525100]) or (ACS12 [PF3D7_0619500]) or (ACS11 [PF3D7_1238800]) or (ACS3 [PF3D7_1253400]) or (ACS7 [PF3D7_1200700]) or (PF3D7_0605900)

15. lignoceric acid activation
   LignocericacidortetracosanoicacidC24:0 + ATP + CoenzymeA => C24:4-CoA9Z,12Z,15Z,18Z-tetracosatetraenoyl-CoA + AMP + Diphosphate  (cytosol)
   Genes: (ACS4 [PF3D7_1372400]) or (ACS5 [PF3D7_0731600]) or (PF3D7_1477900) or (ACS1a [PF3D7_1479000]) or (ACS9 [PF3D7_0215000]) or (ACS8 [PF3D7_0215300]) or (ACS2 [PF3D7_0301000]) or (ACS6 [PF3D7_0401900]) or (ACS10 [PF3D7_0525100]) or (ACS12 [PF3D7_0619500]) or (ACS11 [PF3D7_1238800]) or (ACS3 [PF3D7_1253400]) or (ACS7 [PF3D7_1200700]) or (PF3D7_0605900)

Genes: SCD, PF3D7_1367500, PF3D7_1232300, ACS4, ACS5, PF3D7_1477900, ACS1a, ACS9, ACS8, ACS2, ACS6, ACS10, ACS12, ACS11, ACS3, ACS7, PF3D7_0605900, ELO3, PF3D7_0109300